AGORA2 Enterococcus faecalis 2630V05: Pyruvate metabolism
Organism: Enterococcus faecalis 2630V05
20 reactions and 24 genes.

1. acetaldehyde dehydrogenase (acetylating), EC 1.2.1.10
   Acetaldehyde + CoA + NAD+ ⇌ Acetyl-CoA + H+ + NADH  (cytosol)
   Genes: Q9M_RS13310 or Q9M_RS06305

2. Acetyl-CoA:carbon-dioxide ligase (ADP-forming), EC 6.4.1.2
   Acetyl-CoA + Carboxybiotin-carboxyl-carrier protein → Holocarboxylase (biotin covalent bound to Lys residue of apoC) + Malonyl-CoA  (cytosol)
   Genes: Q9M_RS11120 and Q9M_RS11125

3. Pyruvate-flavodoxin oxidoreductase (EC 1.2.7.-), EC 1.2.7.1
   Acetyl-CoA + CO2 + Reduced ferredoxin ⇌ CoA + Oxidized ferredoxin + H+ + Pyruvate  (cytosol)
   Genes: Q9M_RS08640 or Q9M_RS09890

4. D-Lactate Dehydrogenase, EC 1.1.1.28
   D-lactate + NAD+ ⇌ H+ + NADH + Pyruvate  (cytosol)
   Genes: Q9M_RS18200

5. pyruvate formate lyase, EC 2.3.1.54
   CoA + Pyruvate → Acetyl-CoA + Formate  (cytosol)
   Genes: Q9M_RS06250 or Q9M_RS06245

6. phosphotransacetylase, EC 2.3.1.8
   Acetyl-CoA + phosphate ⇌ Acetyl phosphate + CoA  (cytosol)
   Genes: Q9M_RS13550

7. acetate kinase, EC 2.7.2.1
   Acetate + ATP ⇌ Acetyl phosphate + ADP  (cytosol)
   Genes: Q9M_RS08355

8. alcohol dehydrogenase (glycerol), EC 1.1.1.1
   D-Glyceraldehyde + H+ + NADH ⇌ Glycerol + NAD+  (cytosol)
   Genes: Q9M_RS13310 or Q9M_RS06350 or Q9M_RS07525

9. alcohol dehydrogenase (butanol), EC 1.1.1.-
   butanol + NAD+ ⇌ Butanal + H+ + NADH  (cytosol)
   Genes: Q9M_RS15405 and unknown gene

10. Dihydroxyacetone phosphotransferase, EC 2.7.1.121
   glycerone + Phosphoenolpyruvate → Dihydroxyacetone phosphate + Pyruvate  (cytosol)
   Genes: Q9M_RS05335 or Q9M_RS05335 or Q9M_RS05345 or Q9M_RS05340

11. Methylglyoxal Synthase, EC 4.2.3.3
   Dihydroxyacetone phosphate → methylglyoxal + phosphate  (cytosol)
   Genes: Q9M_RS13500

12. Lactoylglutathione Lyase, EC 4.4.1.5
   Reduced glutathione + methylglyoxal → (R)-S-lactoylglutathionate(1-)  (cytosol)
   Genes: Q9M_RS04260

13. Hydroxyacylglutathione Hydrolase, EC 3.1.2.6
   H2O + (R)-S-lactoylglutathionate(1-) → Reduced glutathione + H+ + D-lactate  (cytosol)
   Genes: Q9M_RS09455

14. D-Lactate dehydrogenase irreversible, EC 1.1.2.4, 1.1.2.5
   2 Ferricytochrome c + D-lactate → 2 Ferrocytochrome C + 2 H+ + Pyruvate  (cytosol)
   Genes: Q9M_RS18200

15. D-lactate dehydrogenase, EC 1.1.2.4
   D-lactate + Ubiquinone-8 → Pyruvate + Ubiquinol-8  (cytosol)
   Genes: Q9M_RS18200

16. Lactaldehyde Dehydrogenase, EC 1.2.1.22
   H2O + (S)-lactaldehyde + NAD+ → 2 H+ + L-lactate + NADH  (cytosol)
   Genes: Q9M_RS15685

17. L-Lactate dehydrogenase, irreversible
   2 Ferricytochrome c + L-lactate → 2 Ferrocytochrome C + 2 H+ + Pyruvate  (cytosol)
   Genes: Q9M_RS15690 or Q9M_RS12135

18. L-Lactate dehydrogenase (ubiquinone), EC 1.1.2.3
   L-lactate + Ubiquinone-8 → Pyruvate + Ubiquinol-8  (cytosol)
   Genes: Q9M_RS12135 or Q9M_RS15690

19. L-Lactate dehydrogenase (menaquinone), EC 1.1.2.3
   L-lactate + Menaquinone 8 → Menaquinol 8 + Pyruvate  (cytosol)
   Genes: Q9M_RS12135 or Q9M_RS15690

20. Malic Enzyme (NADP), EC 1.1.1.40
   L-malate + NADP+ → CO2 + NADPH + Pyruvate  (cytosol)
   Genes: Q9M_RS04585

Genes: Q9M_RS13310, Q9M_RS06305, Q9M_RS11120, Q9M_RS11125, Q9M_RS08355, Q9M_RS06350, Q9M_RS07525, Q9M_RS15405, Q9M_RS05335, Q9M_RS05345, Q9M_RS05340, Q9M_RS18200, Q9M_RS09455, Q9M_RS15685, Q9M_RS04260, Q9M_RS15690, Q9M_RS12135, Q9M_RS04585, Q9M_RS13500, Q9M_RS06250, Q9M_RS06245, Q9M_RS08640, Q9M_RS09890, Q9M_RS13550